One subsystem of The Consensus Genome-Scale Metabolic Model of Yeast (vttresearch/Comp2GPR), a genome-scale metabolic model of Saccharomyces cerevisiae S288C: 78 reactions.

- laurate [endoplasmic reticulum membrane] <-> laurate [lipid particle]. laurate transport, ER membrane-lipid particle, no gene assigned. MetaNetX MNXR135773.
- myristate [endoplasmic reticulum membrane] <-> myristate [lipid particle]. myristate transport, ER membrane-lipid particle, no gene assigned. MetaNetX MNXR128297.
- lignoceric acid [endoplasmic reticulum membrane] <-> lignoceric acid [lipid particle]. lignoceric acid transport, ER membrane-lipid particle, no gene assigned. MetaNetX MNXR128298.
- cerotic acid [endoplasmic reticulum membrane] <-> cerotic acid [lipid particle]. cerotic acid transport, ER membrane-lipid particle, no gene assigned. MetaNetX MNXR136128.
- triglyceride (1-16:0, 2-16:1, 3-16:0) [endoplasmic reticulum membrane] <-> triglyceride (1-16:0, 2-16:1, 3-16:0) [lipid particle]. TAG (1-16:0, 2-16:1, 3-16:0) transport, ER membrane-lipid particle, no gene assigned.
- triglyceride (1-16:0, 2-16:1, 3-16:1) [endoplasmic reticulum membrane] <-> triglyceride (1-16:0, 2-16:1, 3-16:1) [lipid particle]. TAG (1-16:0, 2-16:1, 3-16:1) transport, ER membrane-lipid particle, no gene assigned.
- triglyceride (1-16:0, 2-16:1, 3-18:0) [endoplasmic reticulum membrane] <-> triglyceride (1-16:0, 2-16:1, 3-18:0) [lipid particle]. TAG (1-16:0, 2-16:1, 3-18:0) transport, ER membrane-lipid particle, no gene assigned.
- triglyceride (1-16:0, 2-16:1, 3-18:1) [endoplasmic reticulum membrane] <-> triglyceride (1-16:0, 2-16:1, 3-18:1) [lipid particle]. TAG (1-16:0, 2-16:1, 3-18:1) transport, ER membrane-lipid particle, no gene assigned.
- triglyceride (1-16:1, 2-16:1, 3-16:0) [endoplasmic reticulum membrane] <-> triglyceride (1-16:1, 2-16:1, 3-16:0) [lipid particle]. TAG (1-16:1, 2-16:1, 3-16:0) transport, ER membrane-lipid particle, no gene assigned.
- triglyceride (1-16:1, 2-16:1, 3-16:1) [endoplasmic reticulum membrane] <-> triglyceride (1-16:1, 2-16:1, 3-16:1) [lipid particle]. TAG (1-16:1, 2-16:1, 3-16:1) transport, ER membrane-lipid particle, no gene assigned.
- triglyceride (1-16:1, 2-16:1, 3-18:0) [endoplasmic reticulum membrane] <-> triglyceride (1-16:1, 2-16:1, 3-18:0) [lipid particle]. TAG (1-16:1, 2-16:1, 3-18:0) transport, ER membrane-lipid particle, no gene assigned.
- triglyceride (1-16:1, 2-16:1, 3-18:1) [endoplasmic reticulum membrane] <-> triglyceride (1-16:1, 2-16:1, 3-18:1) [lipid particle]. TAG (1-16:1, 2-16:1, 3-18:1) transport, ER membrane-lipid particle, no gene assigned.
- triglyceride (1-18:0, 2-16:1, 3-16:0) [endoplasmic reticulum membrane] <-> triglyceride (1-18:0, 2-16:1, 3-16:0) [lipid particle]. TAG (1-18:0, 2-16:1, 3-16:0) transport, ER membrane-lipid particle, no gene assigned.
- triglyceride (1-18:0, 2-16:1, 3-16:1) [endoplasmic reticulum membrane] <-> triglyceride (1-18:0, 2-16:1, 3-16:1) [lipid particle]. TAG (1-18:0, 2-16:1, 3-16:1) transport, ER membrane-lipid particle, no gene assigned.
- triglyceride (1-18:0, 2-16:1, 3-18:0) [endoplasmic reticulum membrane] <-> triglyceride (1-18:0, 2-16:1, 3-18:0) [lipid particle]. TAG (1-18:0, 2-16:1, 3-18:0) transport, ER membrane-lipid particle, no gene assigned.
- triglyceride (1-18:0, 2-16:1, 3-18:1) [endoplasmic reticulum membrane] <-> triglyceride (1-18:0, 2-16:1, 3-18:1) [lipid particle]. TAG (1-18:0, 2-16:1, 3-18:1) transport, ER membrane-lipid particle, no gene assigned.
- triglyceride (1-18:1, 2-16:1, 3-16:0) [endoplasmic reticulum membrane] <-> triglyceride (1-18:1, 2-16:1, 3-16:0) [lipid particle]. TAG (1-18:1, 2-16:1, 3-16:0) transport, ER membrane-lipid particle, no gene assigned.
- triglyceride (1-18:1, 2-16:1, 3-16:1) [endoplasmic reticulum membrane] <-> triglyceride (1-18:1, 2-16:1, 3-16:1) [lipid particle]. TAG (1-18:1, 2-16:1, 3-16:1) transport, ER membrane-lipid particle, no gene assigned.
- triglyceride (1-18:1, 2-16:1, 3-18:0) [endoplasmic reticulum membrane] <-> triglyceride (1-18:1, 2-16:1, 3-18:0) [lipid particle]. TAG (1-18:1, 2-16:1, 3-18:0) transport, ER membrane-lipid particle, no gene assigned.
- triglyceride (1-18:1, 2-16:1, 3-18:1) [endoplasmic reticulum membrane] <-> triglyceride (1-18:1, 2-16:1, 3-18:1) [lipid particle]. TAG (1-18:1, 2-16:1, 3-18:1) transport, ER membrane-lipid particle, no gene assigned.
- triglyceride (1-16:0, 2-18:1, 3-16:0) [endoplasmic reticulum membrane] <-> triglyceride (1-16:0, 2-18:1, 3-16:0) [lipid particle]. TAG (1-16:0, 2-18:1, 3-16:0) transport, ER membrane-lipid particle, no gene assigned.
- triglyceride (1-16:0, 2-18:1, 3-16:1) [endoplasmic reticulum membrane] <-> triglyceride (1-16:0, 2-18:1, 3-16:1) [lipid particle]. TAG (1-16:0, 2-18:1, 3-16:1) transport, ER membrane-lipid particle, no gene assigned.
- triglyceride (1-16:0, 2-18:1, 3-18:0) [endoplasmic reticulum membrane] <-> triglyceride (1-16:0, 2-18:1, 3-18:0) [lipid particle]. TAG (1-16:0, 2-18:1, 3-18:0) transport, ER membrane-lipid particle, no gene assigned.
- triglyceride (1-16:0, 2-18:1, 3-18:1) [endoplasmic reticulum membrane] <-> triglyceride (1-16:0, 2-18:1, 3-18:1) [lipid particle]. TAG (1-16:0, 2-18:1, 3-18:1) transport, ER membrane-lipid particle, no gene assigned.
- triglyceride (1-16:1, 2-18:1, 3-16:0) [endoplasmic reticulum membrane] <-> triglyceride (1-16:1, 2-18:1, 3-16:0) [lipid particle]. TAG (1-16:1, 2-18:1, 3-16:0) transport, ER membrane-lipid particle, no gene assigned.
- triglyceride (1-16:1, 2-18:1, 3-16:1) [endoplasmic reticulum membrane] <-> triglyceride (1-16:1, 2-18:1, 3-16:1) [lipid particle]. TAG (1-16:1, 2-18:1, 3-16:1) transport, ER membrane-lipid particle, no gene assigned.
- triglyceride (1-16:1, 2-18:1, 3-18:0) [endoplasmic reticulum membrane] <-> triglyceride (1-16:1, 2-18:1, 3-18:0) [lipid particle]. TAG (1-16:1, 2-18:1, 3-18:0) transport, ER membrane-lipid particle, no gene assigned.
- triglyceride (1-16:1, 2-18:1, 3-18:1) [endoplasmic reticulum membrane] <-> triglyceride (1-16:1, 2-18:1, 3-18:1) [lipid particle]. TAG (1-16:1, 2-18:1, 3-18:1) transport, ER membrane-lipid particle, no gene assigned.
- triglyceride (1-18:0, 2-18:1, 3-16:0) [endoplasmic reticulum membrane] <-> triglyceride (1-18:0, 2-18:1, 3-16:0) [lipid particle]. TAG (1-18:0, 2-18:1, 3-16:0) transport, ER membrane-lipid particle, no gene assigned.
- triglyceride (1-18:0, 2-18:1, 3-16:1) [endoplasmic reticulum membrane] <-> triglyceride (1-18:0, 2-18:1, 3-16:1) [lipid particle]. TAG (1-18:0, 2-18:1, 3-16:1) transport, ER membrane-lipid particle, no gene assigned.
- triglyceride (1-18:0, 2-18:1, 3-18:0) [endoplasmic reticulum membrane] <-> triglyceride (1-18:0, 2-18:1, 3-18:0) [lipid particle]. TAG (1-18:0, 2-18:1, 3-18:0) transport, ER membrane-lipid particle, no gene assigned.
- triglyceride (1-18:0, 2-18:1, 3-18:1) [endoplasmic reticulum membrane] <-> triglyceride (1-18:0, 2-18:1, 3-18:1) [lipid particle]. TAG (1-18:0, 2-18:1, 3-18:1) transport, ER membrane-lipid particle, no gene assigned.
- triglyceride (1-18:1, 2-18:1, 3-16:0) [endoplasmic reticulum membrane] <-> triglyceride (1-18:1, 2-18:1, 3-16:0) [lipid particle]. TAG (1-18:1, 2-18:1, 3-16:0) transport, ER membrane-lipid particle, no gene assigned.
- triglyceride (1-18:1, 2-18:1, 3-16:1) [endoplasmic reticulum membrane] <-> triglyceride (1-18:1, 2-18:1, 3-16:1) [lipid particle]. TAG (1-18:1, 2-18:1, 3-16:1) transport, ER membrane-lipid particle, no gene assigned.
- triglyceride (1-18:1, 2-18:1, 3-18:0) [endoplasmic reticulum membrane] <-> triglyceride (1-18:1, 2-18:1, 3-18:0) [lipid particle]. TAG (1-18:1, 2-18:1, 3-18:0) transport, ER membrane-lipid particle, no gene assigned.
- triglyceride (1-18:1, 2-18:1, 3-18:1) [endoplasmic reticulum membrane] <-> triglyceride (1-18:1, 2-18:1, 3-18:1) [lipid particle]. TAG (1-18:1, 2-18:1, 3-18:1) transport, ER membrane-lipid particle, no gene assigned.
- episterol [endoplasmic reticulum membrane] <-> episterol [lipid particle]. episterol transport, ER membrane-lipid particle, no gene assigned. MetaNetX MNXR97944.
- fecosterol [endoplasmic reticulum membrane] <-> fecosterol [lipid particle]. fecosterol transport, ER membrane-lipid particle, no gene assigned. MetaNetX MNXR99529.
- lanosterol [endoplasmic reticulum membrane] <-> lanosterol [lipid particle]. lanosterol transport, ER membrane-lipid particle, no gene assigned. MetaNetX MNXR101014.
- zymosterol [endoplasmic reticulum membrane] <-> zymosterol [lipid particle]. zymosterol transport, ER membrane-lipid particle, no gene assigned. MetaNetX MNXR105285.
- ergosteryl palmitoleate [endoplasmic reticulum membrane] <-> ergosteryl palmitoleate [lipid particle]. ergosteryl palmitoleate transport, ER membrane-lipid particle, no gene assigned.
- ergosteryl oleate [endoplasmic reticulum membrane] <-> ergosteryl oleate [lipid particle]. ergosteryl oleate transport, ER membrane-lipid particle, no gene assigned.
- episteryl palmitoleate [endoplasmic reticulum membrane] <-> episteryl palmitoleate [lipid particle]. episteryl palmitoleate transport, ER membrane-lipid particle, no gene assigned.
- episteryl oleate [endoplasmic reticulum membrane] <-> episteryl oleate [lipid particle]. episteryl oleate transport, ER membrane-lipid particle, no gene assigned.
- fecosteryl palmitoleate [endoplasmic reticulum membrane] <-> fecosteryl palmitoleate [lipid particle]. fecosteryl palmitoleate transport, ER membrane-lipid particle, no gene assigned.
- fecosteryl oleate [endoplasmic reticulum membrane] <-> fecosteryl oleate [lipid particle]. fecosteryl oleate transport, ER membrane-lipid particle, no gene assigned.
- lanosteryl palmitoleate [endoplasmic reticulum membrane] <-> lanosteryl palmitoleate [lipid particle]. lanosteryl palmitoleate transport, ER membrane-lipid particle, no gene assigned.
- lanosteryl oleate [endoplasmic reticulum membrane] <-> lanosteryl oleate [lipid particle]. lanosteryl oleate transport, ER membrane-lipid particle, no gene assigned.
- zymosteryl palmitoleate [endoplasmic reticulum membrane] <-> zymosteryl palmitoleate [lipid particle]. zymosteryl palmitoleate transport, ER membrane-lipid particle, no gene assigned.
- zymosteryl oleate [endoplasmic reticulum membrane] <-> zymosteryl oleate [lipid particle]. zymosteryl oleate transport, ER membrane-lipid particle, no gene assigned.
- phosphatidylcholine (1-16:0, 2-16:1) [endoplasmic reticulum membrane] <-> phosphatidylcholine (1-16:0, 2-16:1) [lipid particle]. phosphatidylcholine (1-16:0, 2-16:1) transport, ER membrane-lipid particle, no gene assigned.
- phosphatidylcholine (1-16:1, 2-16:1) [endoplasmic reticulum membrane] <-> phosphatidylcholine (1-16:1, 2-16:1) [lipid particle]. phosphatidylcholine (1-16:1, 2-16:1) transport, ER membrane-lipid particle, no gene assigned.
- phosphatidylcholine (1-18:0, 2-16:1) [endoplasmic reticulum membrane] <-> phosphatidylcholine (1-18:0, 2-16:1) [lipid particle]. phosphatidylcholine (1-18:0, 2-16:1) transport, ER membrane-lipid particle, no gene assigned.
- phosphatidylcholine (1-18:1, 2-16:1) [endoplasmic reticulum membrane] <-> phosphatidylcholine (1-18:1, 2-16:1) [lipid particle]. phosphatidylcholine (1-18:1, 2-16:1) transport, ER membrane-lipid particle, no gene assigned.
- phosphatidylcholine (1-16:0, 2-18:1) [endoplasmic reticulum membrane] <-> phosphatidylcholine (1-16:0, 2-18:1) [lipid particle]. phosphatidylcholine (1-16:0, 2-18:1) transport, ER membrane-lipid particle, no gene assigned.
- phosphatidylcholine (1-16:1, 2-18:1) [endoplasmic reticulum membrane] <-> phosphatidylcholine (1-16:1, 2-18:1) [lipid particle]. phosphatidylcholine (1-16:1, 2-18:1) transport, ER membrane-lipid particle, no gene assigned.
- phosphatidylcholine (1-18:0, 2-18:1) [endoplasmic reticulum membrane] <-> phosphatidylcholine (1-18:0, 2-18:1) [lipid particle]. phosphatidylcholine (1-18:0, 2-18:1) transport, ER membrane-lipid particle, no gene assigned.
- phosphatidylcholine (1-18:1, 2-18:1) [endoplasmic reticulum membrane] <-> phosphatidylcholine (1-18:1, 2-18:1) [lipid particle]. phosphatidylcholine (1-18:1, 2-18:1) transport, ER membrane-lipid particle, no gene assigned.
- phosphatidylethanolamine (1-16:0, 2-16:1) [endoplasmic reticulum membrane] <-> phosphatidylethanolamine (1-16:0, 2-16:1) [lipid particle]. phosphatidylethanolamine (1-16:0, 2-16:1) transport, ER membrane-lipid particle, no gene assigned.
- phosphatidylethanolamine (1-16:1, 2-16:1) [endoplasmic reticulum membrane] <-> phosphatidylethanolamine (1-16:1, 2-16:1) [lipid particle]. phosphatidylethanolamine (1-16:1, 2-16:1) transport, ER membrane-lipid particle, no gene assigned.
- phosphatidylethanolamine (1-18:0, 2-16:1) [endoplasmic reticulum membrane] <-> phosphatidylethanolamine (1-18:0, 2-16:1) [lipid particle]. phosphatidylethanolamine (1-18:0, 2-16:1) transport, ER membrane-lipid particle, no gene assigned.
- phosphatidylethanolamine (1-18:1, 2-16:1) [endoplasmic reticulum membrane] <-> phosphatidylethanolamine (1-18:1, 2-16:1) [lipid particle]. phosphatidylethanolamine (1-18:1, 2-16:1) transport, ER membrane-lipid particle, no gene assigned.
- phosphatidylethanolamine (1-16:0, 2-18:1) [endoplasmic reticulum membrane] <-> phosphatidylethanolamine (1-16:0, 2-18:1) [lipid particle]. phosphatidylethanolamine (1-16:0, 2-18:1) transport, ER membrane-lipid particle, no gene assigned.
- phosphatidylethanolamine (1-16:1, 2-18:1) [endoplasmic reticulum membrane] <-> phosphatidylethanolamine (1-16:1, 2-18:1) [lipid particle]. phosphatidylethanolamine (1-16:1, 2-18:1) transport, ER membrane-lipid particle, no gene assigned.
- phosphatidylethanolamine (1-18:0, 2-18:1) [endoplasmic reticulum membrane] <-> phosphatidylethanolamine (1-18:0, 2-18:1) [lipid particle]. phosphatidylethanolamine (1-18:0, 2-18:1) transport, ER membrane-lipid particle, no gene assigned.
- phosphatidylethanolamine (1-18:1, 2-18:1) [endoplasmic reticulum membrane] <-> phosphatidylethanolamine (1-18:1, 2-18:1) [lipid particle]. phosphatidylethanolamine (1-18:1, 2-18:1) transport, ER membrane-lipid particle, no gene assigned.
- 1-acylglycerophosphocholine (16:0) [endoplasmic reticulum membrane] <-> 1-acylglycerophosphocholine (16:0) [lipid particle]. 1-acylglycerophosphocholine (16:0) transport, ER membrane-lipid particle, no gene assigned.
- 1-acylglycerophosphocholine (16:1) [endoplasmic reticulum membrane] <-> 1-acylglycerophosphocholine (16:1) [lipid particle]. 1-acylglycerophosphocholine (16:1) transport, ER membrane-lipid particle, no gene assigned.
- 1-acylglycerophosphocholine (18:0) [endoplasmic reticulum membrane] <-> 1-acylglycerophosphocholine (18:0) [lipid particle]. 1-acylglycerophosphocholine (18:0) transport, ER membrane-lipid particle, no gene assigned.
- 1-acylglycerophosphocholine (18:1) [endoplasmic reticulum membrane] <-> 1-acylglycerophosphocholine (18:1) [lipid particle]. 1-acylglycerophosphocholine (18:1) transport, ER membrane-lipid particle, no gene assigned.
- 1-acylglycerophosphoethanolamine (16:0) [endoplasmic reticulum membrane] <-> 1-acylglycerophosphoethanolamine (16:0) [lipid particle]. 1-acylglycerophosphoethanolamine (16:0) transport, ER membrane-lipid particle, no gene assigned.
- 1-acylglycerophosphoethanolamine (16:1) [endoplasmic reticulum membrane] <-> 1-acylglycerophosphoethanolamine (16:1) [lipid particle]. 1-acylglycerophosphoethanolamine (16:1) transport, ER membrane-lipid particle, no gene assigned.
- 1-acylglycerophosphoethanolamine (18:0) [endoplasmic reticulum membrane] <-> 1-acylglycerophosphoethanolamine (18:0) [lipid particle]. 1-acylglycerophosphoethanolamine (18:0) transport, ER membrane-lipid particle, no gene assigned.
- 1-acylglycerophosphoethanolamine (18:1) [endoplasmic reticulum membrane] <-> 1-acylglycerophosphoethanolamine (18:1) [lipid particle]. 1-acylglycerophosphoethanolamine (18:1) transport, ER membrane-lipid particle, no gene assigned.
- phosphatidate (1-16:0, 2-18:1) [lipid particle] <-> phosphatidate (1-16:0, 2-18:1) [endoplasmic reticulum membrane]. phosphatidate (1-16:0, 2-18:1) transport, lipid particle-ER membrane, no gene assigned.
- phosphatidate (1-16:1, 2-18:1) [lipid particle] <-> phosphatidate (1-16:1, 2-18:1) [endoplasmic reticulum membrane]. phosphatidate (1-16:1, 2-18:1) transport, lipid particle-ER membrane, no gene assigned.
- phosphatidate (1-18:0, 2-18:1) [lipid particle] <-> phosphatidate (1-18:0, 2-18:1) [endoplasmic reticulum membrane]. phosphatidate (1-18:0, 2-18:1) transport, lipid particle-ER membrane, no gene assigned.
- phosphatidate (1-18:1, 2-18:1) [lipid particle] <-> phosphatidate (1-18:1, 2-18:1) [endoplasmic reticulum membrane]. phosphatidate (1-18:1, 2-18:1) transport, lipid particle-ER membrane, no gene assigned.

Subsystem: Transport [erm, lp]